Published model iVM679: Transport
Organism: an organism that the file does not name
34 reactions.
The model file names no subsystems; reactions are grouped by the subsystem or pathway that their identifiers have in BiGG, VMH, KEGG or MetaCyc, so a group may be only a fragment of its pathway.

1. Butyrate Transport (Butr)
   but [cytoplasm] + h [cytoplasm] <=> but [extracellular] + h [extracellular]

2. L-aspartate reversible transport via proton symport (ASPt2r)
   asp-L [extracellular] + h [extracellular] <=> asp-L [cytoplasm] + h [cytoplasm]

3. thymidine transport in via proton symport (THMDt2)
   h [extracellular] + thymd [extracellular] => h [cytoplasm] + thymd [cytoplasm]

4. pimelate transport via diffusion, reversible (PIMEtr)
   pime [extracellular] <=> pime [cytoplasm]

5. Heme transport via ABC system (HEMEti), EC 3.6.3.41
   atp [cytoplasm] + h2o [cytoplasm] + pheme [extracellular] => adp [cytoplasm] + h [cytoplasm] + pheme [cytoplasm] + pi [cytoplasm]

6. cytidine transport in via proton symport (CYTDt2)
   cytd [extracellular] + h [extracellular] => cytd [cytoplasm] + h [cytoplasm]

7. xanthine transport in via proton symport (XANt2)
   h [extracellular] + xan [extracellular] => h [cytoplasm] + xan [cytoplasm]

8. thiamine transport via ABC system (THMabc)
   atp [cytoplasm] + h2o [cytoplasm] + thm [extracellular] => adp [cytoplasm] + h [cytoplasm] + pi [cytoplasm] + thm [cytoplasm]

9. L-methionine transport via ABC system (METabc)
   atp [cytoplasm] + h2o [cytoplasm] + met-L [extracellular] => adp [cytoplasm] + h [cytoplasm] + met-L [cytoplasm] + pi [cytoplasm]

10. H2CO3 transport (H2CO3TP)
   h2co3 [extracellular] <=> h2co3 [cytoplasm]

11. uracil transport in via proton symport (URAt2)
   h [extracellular] + ura [extracellular] => h [cytoplasm] + ura [cytoplasm]

12. L-serine reversible transport via proton symport (SERt2r)
   h [extracellular] + ser-L [extracellular] <=> h [cytoplasm] + ser-L [cytoplasm]

13. L-tryptophan reversible transport via proton symport (TRPt2r)
   h [extracellular] + trp-L [extracellular] <=> h [cytoplasm] + trp-L [cytoplasm]

14. L-cysteine transport via ABC system (CYSabc), EC 3.6.3.21
   atp [cytoplasm] + cys-L [extracellular] + h2o [cytoplasm] => adp [cytoplasm] + cys-L [cytoplasm] + h [cytoplasm] + pi [cytoplasm]

15. L-malate reversible transport via proton symport (MALt2r)
   h [extracellular] + mal-L [extracellular] <=> h [cytoplasm] + mal-L [cytoplasm]

16. L-tyrosine reversible transport via proton symport (TYRt2r)
   h [extracellular] + tyr-L [extracellular] <=> h [cytoplasm] + tyr-L [cytoplasm]

17. L-glutamate transport via proton symport, reversible (GLUt2r)
   glu-L [extracellular] + h [extracellular] <=> glu-L [cytoplasm] + h [cytoplasm]

18. L-asparagine transport in via proton symport (ASNt2)
   asn-L [extracellular] + h [extracellular] => asn-L [cytoplasm] + h [cytoplasm]

19. L-glutamine transport via ABC system (GLNabc), EC 3.6.3.21
   atp [cytoplasm] + gln-L [extracellular] + h2o [cytoplasm] => adp [cytoplasm] + gln-L [cytoplasm] + h [cytoplasm] + pi [cytoplasm]

20. D-Alanine transport via proton symport (DALAt2)
   ala-D [extracellular] + h [extracellular] => ala-D [cytoplasm] + h [cytoplasm]

21. L-phenylalanine reversible transport via proton symport (PHEt2r)
   h [extracellular] + phe-L [extracellular] <=> h [cytoplasm] + phe-L [cytoplasm]

22. iron (II) transport via ABC system (FE2abc)
   atp [cytoplasm] + fe2 [extracellular] + h2o [cytoplasm] => adp [cytoplasm] + fe2 [cytoplasm] + h [cytoplasm] + pi [cytoplasm]

23. fumarate transport out via proton antiport (FUMt3)
   fum [cytoplasm] + h [extracellular] => fum [extracellular] + h [cytoplasm]

24. L-valine transport via ABC system (VALabc)
   atp [cytoplasm] + h2o [cytoplasm] + val-L [extracellular] => adp [cytoplasm] + h [cytoplasm] + pi [cytoplasm] + val-L [cytoplasm]

25. L-threonine reversible transport via proton symport (THRt2r)
   h [extracellular] + thr-L [extracellular] <=> h [cytoplasm] + thr-L [cytoplasm]

26. L-isoleucine transport via ABC system (ILEabc)
   atp [cytoplasm] + h2o [cytoplasm] + ile-L [extracellular] => adp [cytoplasm] + h [cytoplasm] + ile-L [cytoplasm] + pi [cytoplasm]

27. L-leucine transport via ABC system (LEUabc)
   atp [cytoplasm] + h2o [cytoplasm] + leu-L [extracellular] => adp [cytoplasm] + h [cytoplasm] + leu-L [cytoplasm] + pi [cytoplasm]

28. D-galactose transport in via proton symport (GALt2)
   gal [extracellular] + h [extracellular] => gal [cytoplasm] + h [cytoplasm]

29. L-histidine transport via ABC system (HISabc), EC 3.6.3.21
   atp [cytoplasm] + h2o [cytoplasm] + his-L [extracellular] => adp [cytoplasm] + h [cytoplasm] + his-L [cytoplasm] + pi [cytoplasm]

30. L-proline transport via ABC system (PROabc)
   atp [cytoplasm] + h2o [cytoplasm] + pro-L [extracellular] => adp [cytoplasm] + h [cytoplasm] + pi [cytoplasm] + pro-L [cytoplasm]

31. adenosine transport in via proton symport (ADNt2)
   adn [extracellular] + h [extracellular] => adn [cytoplasm] + h [cytoplasm]

32. MMERCAPT
   ch4s [cytoplasm] <=> ch4s [extracellular]

33. nitrate transport in via proton symport (NO3t2)
   h [extracellular] + no3 [extracellular] => h [cytoplasm] + no3 [cytoplasm]

34. nitrate transport out via proton antiport (NO3t3)
   h [extracellular] + no3 [cytoplasm] => h [cytoplasm] + no3 [extracellular]